SRR9275136.asm1 (Gibbons-Lab/2021_microbiome_course_data): Pentose phosphate pathway
Organism: an organism or community that the file does not name
14 reactions and 13 genes.
The model file names no subsystems; reactions are grouped by the subsystem or pathway that their identifiers have in BiGG, VMH, KEGG or MetaCyc, so a group may be only a fragment of its pathway.

1. Sedoheptulose 1,7-bisphosphate D-glyceraldehyde-3-phosphate-lyase (FBA3), EC 4.1.2.13
   Sedoheptulose 1,7-bisphosphate <-> Dihydroxyacetone phosphate + D-Erythrose 4-phosphate  (cytosol)
   Genes: k141_46_73
   Rhea 30167, 30168; KEGG R01829; MetaNetX MNXR99461

2. Transaldolase (TALA), EC 2.2.1.2
   Glyceraldehyde 3-phosphate + Sedoheptulose 7-phosphate <-> D-Erythrose 4-phosphate + D-Fructose 6-phosphate  (cytosol)
   Genes: k141_47_700
   Rhea 17053, 17054; KEGG R01827; MetaNetX MNXR104715

3. Transketolase (TKT2), EC 2.2.1.1
   D-Erythrose 4-phosphate + D-Xylulose 5-phosphate <-> D-Fructose 6-phosphate + Glyceraldehyde 3-phosphate  (cytosol)
   Genes: k141_47_699
   Rhea 27626, 27627; KEGG R01830; MetaNetX MNXR104869

4. Transketolase (TKT1), EC 2.2.1.1
   Alpha-D-Ribose 5-phosphate + D-Xylulose 5-phosphate <-> Glyceraldehyde 3-phosphate + Sedoheptulose 7-phosphate  (cytosol)
   Genes: k141_47_699
   MetaNetX MNXR104868

5. Glucose 6-phosphate dehydrogenase (G6PDH2r), EC 1.1.1.363, 1.1.1.49
   D-Glucose 6-phosphate + NADP+ <-> 6-phospho-D-glucono-1,5-lactone + H+ + NADPH  (cytosol)
   Genes: k141_47_417
   Rhea 15841, 15842; KEGG R00835; MetaNetX MNXR99907

6. 6-phosphogluconolactonase (PGL), EC 3.1.1.31
   6-phospho-D-glucono-1,5-lactone + H2O -> 6-Phospho-D-gluconate + H+  (cytosol)
   Genes: k141_47_415
   Rhea 12556, 12557; KEGG R02035; MetaNetX MNXR102539

7. 6-phosphogluconate dehydratase (EDD), EC 4.2.1.12
   6-Phospho-D-gluconate -> 2-Dehydro-3-deoxy-D-gluconate 6-phosphate + H2O  (cytosol)
   Genes: k141_47_306 or k141_7_26
   Rhea 17277, 17278; KEGG R02036; MetaNetX MNXR97898

8. 2-dehydro-3-deoxy-phosphogluconate aldolase (EDA), EC 4.1.2.14, 4.1.2.55
   2-Dehydro-3-deoxy-D-gluconate 6-phosphate -> Glyceraldehyde 3-phosphate + Pyruvate  (cytosol)
   Rhea 17089, 17090; KEGG R05605; MetaNetX MNXR97897

9. Phosphogluconate dehydrogenase (GND), EC 1.1.1.351, 1.1.1.44
   6-Phospho-D-gluconate + NADP+ -> CO2 + NADPH + D-Ribulose 5-phosphate  (cytosol)
   Genes: k141_46_209 or k141_47_414
   Rhea 10116, 10117; KEGG R01528; MetaNetX MNXR100389

10. Ribulose 5-phosphate 3-epimerase (RPE), EC 5.1.3.1
   D-Ribulose 5-phosphate <-> D-Xylulose 5-phosphate  (cytosol)
   Genes: k141_47_646
   Rhea 13677, 13678; KEGG R01529; MetaNetX MNXR104083

11. Phosphoketolase (xylulose-5-phosphate utilizing) (PKETX)
   Phosphate + D-Xylulose 5-phosphate -> Acetyl phosphate + Glyceraldehyde 3-phosphate + H2O  (cytosol)
   Genes: k141_47_535

12. Ribose-5-phosphate isomerase (RPI), EC 5.3.1.6
   Alpha-D-Ribose 5-phosphate <-> D-Ribulose 5-phosphate  (cytosol)
   Genes: k141_47_108
   MetaNetX MNXR104084

13. Glucose 6 phosphate isomerase (G6PI), EC 5.1.3.15, 5.3.1.9
   D-Glucose 6-phosphate <-> Beta D glucose 6 phosphate  (cytosol)
   Genes: k141_46_244
   MetaNetX MNXR99909

14. Beta-D-Glucose-6-phosphate NADP+ 1-oxoreductase (G6PBDH), EC 1.1.1.363, 1.1.1.49
   Beta D glucose 6 phosphate + NADP+ -> 6-phospho-D-glucono-1,5-lactone + H+ + NADPH  (cytosol)
   Genes: k141_47_417
   KEGG R02736; MetaNetX MNXR99903